One subsystem of CH8-bin.22 (IdunBurgos/Enrichment_cultures_GEM_analysis), a genome-scale metabolic model of an organism or community that the file does not name: 3 reactions and 2 genes.
The model file names no subsystems; reactions are grouped by the subsystem or pathway that their identifiers have in BiGG, VMH, KEGG or MetaCyc, so a group may be only a fragment of its pathway.

- ATP + D-Galactose -> ADP + D-Galactose 6-phosphate + H+ in the cytosol. A6PAG, no gene assigned.
- D-Fructose 1-phosphate <-> Dihydroxyacetone phosphate + D-Glyceraldehyde in the cytosol. D Fructose 1 phosphate D glyceraldehyde 3 phosphate lyase (EC 4.1.2.13), encoded by gene808.
- GTP + H+ + D-Mannose 1-phosphate -> GDP-D-mannose + Diphosphate in the cytosol. Mannose 1 phosphate guanylyltransferase (EC 2.7.7.13), encoded by gene1879.

Genes: gene808, gene1879

Subsystem: Fructose and mannose metabolism